iECSE_1348 (pascalaldo/bigg_models_data): Pyruvate metabolism
Organism: an organism or community that the file does not name
12 reactions and 39 genes.
The model file names no subsystems; reactions are grouped by the subsystem or pathway that their identifiers have in BiGG, VMH, KEGG or MetaCyc, so a group may be only a fragment of its pathway.

1. acetate kinase, EC 2.7.2.1, 2.7.2.15
   Acetate + ATP ⇌ Acetyl phosphate + ADP  (cytosol)
   Genes: ECSE_3399 or ECSE_2554 or ECSE_2024

2. phosphotransacetylase, EC 2.3.1.8
   Acetyl-CoA + Phosphate ⇌ Acetyl phosphate + CoA  (cytosol)
   Genes: ECSE_2555 or ECSE_2739

3. acetyl-CoA synthetase, EC 6.2.1.1
   Acetate + ATP + CoA → Acetyl-CoA + AMP + Diphosphate  (cytosol)
   Genes: ECSE_4364

4. acetaldehyde dehydrogenase (acetylating), EC 1.2.1.10
   Acetaldehyde + CoA + NAD+ ⇌ Acetyl-CoA + H+ + NADH  (cytosol)
   Genes: ECSE_0376 or ECSE_1289

5. pyruvate synthase
   CoA + 2 flavodoxin semi oxidized + Pyruvate ⇌ Acetyl-CoA + CO2 + 2 Flavodoxin reduced + H+  (cytosol)
   Genes: (ECSE_0746 and ECSE_1461) or (ECSE_3158 and ECSE_1461)

6. alcohol dehydrogenase (ethanol), EC 1.1.1.1, 1.1.1.71
   Ethanol + NAD+ ⇌ Acetaldehyde + H+ + NADH  (cytosol)
   Genes: ECSE_1567 or ECSE_1289 or ECSE_0381

7. D-lactate dehydrogenase, EC 1.1.1.28
   D-Lactate + NAD+ ⇌ H+ + NADH + Pyruvate  (cytosol)
   Genes: ECSE_2401 or ECSE_1465

8. pyruvate formate lyase, EC 2.3.1.54
   CoA + Pyruvate → Acetyl-CoA + Formate  (cytosol)
   Genes: (ECSE_0961 and ECSE_0962) or (ECSE_0961 and ECSE_3398) or (ECSE_4244 and ECSE_4245) or ((ECSE_0961 and ECSE_0962) and ECSE_2868)

9. Formate-hydrogen lyase
   Formate + H+ → CO2 + H2  (cytosol)
   Genes: (ECSE_4375 and (ECSE_2765 and ECSE_2766 and ECSE_2767 and ECSE_2769 and ECSE_2770 and ECSE_2771 and ECSE_2772 and ECSE_2773 and ECSE_2774 and ECSE_2775)) or (ECSE_4375 and (ECSE_2967 and ECSE_2968 and ECSE_2772 and ECSE_2970 and ECSE_2971 and ECSE_2972)) Closed in the default model.

10. Pyruvate flavodoxin oxidoreductase, EC 1.2.7.-, 1.2.7.1
   CoA + flavodoxin-oxidized + H+ + Pyruvate → Acetyl-CoA + CO2 + flavodoxin-reduced  (cytosol)
   Genes: (ECSE_0746 and ECSE_1461) or (ECSE_3158 and ECSE_1461)

11. (S)-Malate:(acceptor) oxidoreductase, EC 1.1.5.4
   FAD + L-Malate → FADH2 + Oxaloacetate  (cytosol)
   Genes: ECSE_2478

12. oxaloacetate decarboxylase, EC 1.1.1.38, 1.1.1.40, 4.1.1.3
   H+ + Oxaloacetate → CO2 + Pyruvate  (cytosol)
   Genes: ECSE_2025

Genes: ECSE_0376, ECSE_1289, ECSE_3399, ECSE_2554, ECSE_2024, ECSE_4364, ECSE_1567, ECSE_0381, ECSE_4375, ECSE_2765, ECSE_2766, ECSE_2767, ECSE_2769, ECSE_2770, ECSE_2771, ECSE_2772, ECSE_2773, ECSE_2774, ECSE_2775, ECSE_2967, ECSE_2968, ECSE_2970, ECSE_2971, ECSE_2972, ECSE_2401, ECSE_1465, ECSE_2025, ECSE_0961, ECSE_0962, ECSE_3398, ECSE_4244, ECSE_4245, ECSE_2868, ECSE_0746, ECSE_1461, ECSE_3158, ECSE_2555, ECSE_2739, ECSE_2478